Pathway: Fructose and mannose metabolism - Vibrio sp. dhg
KEGG pathway vid00051
Organism: Vibrio sp. dhg (Prokaryotes > Bacteria > other Gammaproteobacteria > Vibrio)
Projected from a reference pathway through KEGG orthologs, so not all of it need apply to this organism.
Only part of this genome's gene assignments is listed here.
Class: Metabolism > Carbohydrate metabolism

[Reactions]
- D-Mannose 6-phosphate <=> D-Mannose 1-phosphate (R01818, EC 5.4.2.8). Catalysed by phosphomannomutase: DBX26_23505.
- D-Fructose => D-Fructose 6-phosphate. ATP + D-Fructose <=> ADP + D-Fructose 6-phosphate (R00760, EC 2.7.1.4). Catalysed by fructokinase: DBX26_06205.
- D-Fructose 6-phosphate => D-Fructose 1,6-bisphosphate. ATP + D-Fructose 6-phosphate <=> ADP + D-Fructose 1,6-bisphosphate (R00756, EC 2.7.1.11). Catalysed by 6-phosphofructokinase 1: pfkA (DBX26_14230).
- D-Fructose 1,6-bisphosphate => D-Fructose 6-phosphate. D-Fructose 1,6-bisphosphate + H2O <=> D-Fructose 6-phosphate + Orthophosphate (R00762, EC 3.1.3.11). Catalysed by fructose-1,6-bisphosphatase II: glpX (DBX26_01095); fructose-1,6-bisphosphatase I: DBX26_01415, DBX26_18680.
- D-Fructose 1,6-bisphosphate <=> D-Glyceraldehyde 3-phosphate. D-Fructose 1,6-bisphosphate <=> Glycerone phosphate + D-Glyceraldehyde 3-phosphate (R01068, EC 4.1.2.13). Catalysed by fructose-bisphosphate aldolase, class II: DBX26_12735, kbaY (DBX26_22655).
- D-Glyceraldehyde 3-phosphate <=> Glycerone phosphate (R01015, EC 5.3.1.1). Catalysed by triosephosphate isomerase (TIM): DBX26_01065.
- D-Fructose 1-phosphate <=> Glycerone phosphate + D-Glyceraldehyde (R02568, EC 4.1.2.13). Catalysed by fructose-bisphosphate aldolase, class II: DBX26_12735, kbaY.
- D-Fructose 1-phosphate => D-Fructose 1,6-bisphosphate. ATP + D-Fructose 1-phosphate <=> ADP + D-Fructose 1,6-bisphosphate (R13203, EC 2.7.1.56). Catalysed by 1-phosphofructokinase: pfkB (DBX26_16275).
- D-Fructose => D-Fructose 1-phosphate. Protein N(pi)-phospho-L-histidine + D-Fructose <=> Protein histidine + D-Fructose 1-phosphate (R03232, EC 2.7.1.202). Catalysed by fructose PTS system EIIBC or EIIC component: DBX26_16270.
- L-Rhamnose <=> L-Rhamnulose (R02437, EC 5.3.1.14). Catalysed by L-rhamnose isomerase: DBX26_03020.
- L-Rhamnulose => L-Rhamnulose 1-phosphate. ATP + L-Rhamnulose <=> ADP + L-Rhamnulose 1-phosphate (R03014, EC 2.7.1.5). Catalysed by rhamnulokinase: rhaB (DBX26_03025).
- L-Rhamnulose 1-phosphate => (S)-Lactaldehyde + Glycerone phosphate. L-Rhamnulose 1-phosphate <=> Glycerone phosphate + (S)-Lactaldehyde (R02263, EC 4.1.2.19). Catalysed by rhamnulose-1-phosphate aldolase: DBX26_03015.
- L-Fucose <=> L-Fuculose (R03163, EC 5.3.1.25, 5.3.1.3). Catalysed by L-fucose/D-arabinose isomerase: fucI (DBX26_24225).
- L-Fuculose => L-Fuculose 1-phosphate. ATP + L-Fuculose <=> ADP + L-Fuculose 1-phosphate (R03241, EC 2.7.1.51). Catalysed by L-fuculokinase: fucK (DBX26_24230).
- L-Fuculose 1-phosphate => (S)-Lactaldehyde + Glycerone phosphate. L-Fuculose 1-phosphate <=> Glycerone phosphate + (S)-Lactaldehyde (R02262, EC 4.1.2.17). Catalysed by L-fuculose-phosphate aldolase: fucA (DBX26_24235).
- D-Mannitol 1-phosphate <=> D-Fructose 6-phosphate. D-Mannitol 1-phosphate + NAD+ <=> D-Fructose 6-phosphate + NADH + H+ (R00758, EC 1.1.1.17). Catalysed by mannitol-1-phosphate 5-dehydrogenase: DBX26_01645, DBX26_13085.
- Mannitol <=> D-Fructose. Mannitol + NAD+ <=> D-Fructose + NADH + H+ (R00868, EC 1.1.1.11). Catalysed by D-arabinitol 4-dehydrogenase: DBX26_24060.
- D-Mannitol 1-phosphate <=> Mannitol. D-Mannitol 1-phosphate + H2O <=> Mannitol + Orthophosphate (R02167, EC 3.1.3.22). Catalysed by mannitol-1-/sugar-/sorbitol-6-/2-deoxyglucose-6-phosphatase: DBX26_19640, DBX26_24075.
- Mannitol => D-Mannitol 1-phosphate. Protein N(pi)-phospho-L-histidine + Mannitol <=> Protein histidine + D-Mannitol 1-phosphate (R02704, EC 2.7.1.197). Catalysed by mannitol PTS system EIICBA or EIICB component: DBX26_01650, DBX26_13080.
